4-oxopentanoate degradation in Serinicoccus marinus
Subsystem of Serinicoccus-marinus (paromita98/RECONSTRUCTION-OF-GENOME-SCALE-METABOLIC-MODEL), a genome-scale metabolic model of Serinicoccus marinus. It holds 29 reactions and 4 genes.

1. Succinyl-CoA:acetyl-CoA C-acyltransferase, EC 2.3.1.9, 2.3.1.16
   CoA + 3-Oxoadipyl-CoA => Acetyl-CoA + Succinyl-CoA  (cytosol)
   Genes: NZ_CP043808_1_2551709_2550459 or NZ_CP043808_1_568861_567644

2. acetyl-CoA:propanoyl-CoA 2-C-acetyltransferase, EC 2.3.1.9, 2.3.1.16
   Acetyl-CoA + Propionyl-CoA <=> CoA + 2-Methylacetoacetyl-CoA  (cytosol)
   Genes: NZ_CP043808_1_2551709_2550459 or NZ_CP043808_1_568861_567644

3. butanoyl-CoA:acetyl-CoA C-butanoyltransferase, EC 2.3.1.9, 2.3.1.16
   Acetyl-CoA + Butyryl-CoA <=> CoA + 3-Oxohexanoyl-CoA  (cytosol)
   Genes: NZ_CP043808_1_2551709_2550459 or NZ_CP043808_1_568861_567644

4. (3R)-3-Hydroxyacyl-CoA:NADP+ oxidoreductase, EC 1.1.1.36
   H+ + NADPH + 3-Oxohexanoyl-CoA <=> NADP + (R)-Hydroxyhexanoyl-CoA  (cytosol)

5. Octanoyl-CoA:acetyl-CoA C-acyltransferase, EC 2.3.1.9, 2.3.1.16
   Acetyl-CoA + Octanoyl-CoA <=> CoA + 3-Oxodecanoyl-CoA  (cytosol)
   Genes: NZ_CP043808_1_2551709_2550459 or NZ_CP043808_1_568861_567644

6. (3R)-3-Hydroxyacyl-CoA:NADP+ oxidoreductase, EC 1.1.1.36
   H+ + NADPH + 3-Oxodecanoyl-CoA <=> NADP + (R)-Hydroxydecanoyl-CoA  (cytosol)

7. myristoyl-CoA:acetylCoA C-myristoyltransferase, EC 2.3.1.9, 2.3.1.16
   Acetyl-CoA + Myristoyl-CoA <=> CoA + 3-Oxopalmitoyl-CoA  (cytosol)
   Genes: NZ_CP043808_1_2551709_2550459 or NZ_CP043808_1_568861_567644

8. Decanoyl-CoA:acetyl-CoA C-acyltransferase, EC 2.3.1.9, 2.3.1.16
   Acetyl-CoA + Decanoyl-CoA <=> CoA + 3-Oxododecanoyl-CoA  (cytosol)
   Genes: NZ_CP043808_1_2551709_2550459 or NZ_CP043808_1_568861_567644

9. (R)-Hydroxyacyl-CoA:NADP oxidoreductase, EC 1.1.1.36
   H+ + NADPH + 3-Oxododecanoyl-CoA <=> NADP + (R)-3-Hydroxydodecanoyl-CoA  (cytosol)

10. Hexanoyl-CoA:acetyl-CoA C-acyltransferase, EC 2.3.1.9, 2.3.1.16
   Acetyl-CoA + Hexanoyl-CoA <=> CoA + 3-Oxooctanoyl-CoA  (cytosol)
   Genes: NZ_CP043808_1_2551709_2550459 or NZ_CP043808_1_568861_567644

11. (3R)-3-Hydroxyacyl-CoA:NADP+ oxidoreductase, EC 1.1.1.36
   H+ + NADPH + 3-Oxooctanoyl-CoA <=> NADP + (R)-Hydroxyoctanoyl-CoA  (cytosol)

12. rxn03796, EC 2.3.1.9, 2.3.1.16
   CoA + Benzoyl acetyl-CoA <=> H+ + Acetyl-CoA + Benzoyl-CoA  (cytosol)
   Genes: NZ_CP043808_1_2551709_2550459 or NZ_CP043808_1_568861_567644

13. Acyl-CoA:acetyl-CoA C-acyltransferase, EC 2.3.1.9, 2.3.1.16
   Acetyl-CoA + Acyl-CoA <=> CoA + 3-Oxoacyl-CoA  (cytosol)
   Genes: NZ_CP043808_1_2551709_2550459 or NZ_CP043808_1_568861_567644

14. (3R)-3-Hydroxyacyl-CoA:NADP+ oxidoreductase, EC 1.1.1.36
   NADP + (R)-3-Hydroxyacyl-CoA <=> H+ + NADPH + 3-Oxoacyl-CoA  (cytosol)

15. Lauroyl-CoA:acetyl-CoA C-acyltransferase, EC 2.3.1.9, 2.3.1.16
   Acetyl-CoA + Lauroyl-CoA <=> CoA + 3-Oxotetradecanoyl-CoA  (cytosol)
   Genes: NZ_CP043808_1_2551709_2550459 or NZ_CP043808_1_568861_567644

16. (3R)-3-Hydroxyacyl-CoA:NADP+ oxidoreductase, EC 1.1.1.36
   H+ + NADPH + 3-Oxotetradecanoyl-CoA <=> NADP + (R)-3-hydroxytetradecanoyl-coa  (cytosol)

17. rxn07681, EC 2.3.1.9, 2.3.1.16
   Acetyl-CoA + OPC6-CoA <=> CoA + 3-Oxo-OPC8-CoA  (cytosol)
   Genes: NZ_CP043808_1_2551709_2550459 or NZ_CP043808_1_568861_567644

18. rxn07685, EC 2.3.1.9, 2.3.1.16
   Acetyl-CoA + OPC4-CoA <=> CoA + 3-Oxo-OPC6-CoA  (cytosol)
   Genes: NZ_CP043808_1_2551709_2550459 or NZ_CP043808_1_568861_567644

19. rxn07689, EC 2.3.1.9, 2.3.1.16
   Acetyl-CoA + (+)-7-Isojasmonic acid CoA <=> CoA + 3-Oxo-OPC4-CoA  (cytosol)
   Genes: NZ_CP043808_1_2551709_2550459 or NZ_CP043808_1_568861_567644

20. rxn07727, EC 2.3.1.9, 2.3.1.16
   Acetyl-CoA + (4Z,7Z,10Z,13Z,16Z,19Z)-Docosahexaenoyl-CoA <=> CoA + (6Z,9Z,12Z,15Z,18Z,21Z)-3-Oxotetracosahexa-6,9,12,15,18,21-enoyl-CoA  (cytosol)
   Genes: NZ_CP043808_1_2551709_2550459 or NZ_CP043808_1_568861_567644

21. rxn07743, EC 2.3.1.9, 2.3.1.16
   Acetyl-CoA + (4Z,7Z,10Z,13Z,16Z)-Docosapentaenoyl-CoA <=> CoA + (6Z,9Z,12Z,15Z,18Z)-3-Oxotetracosapenta-6,9,12,15,18-enoyl-CoA  (cytosol)
   Genes: NZ_CP043808_1_2551709_2550459 or NZ_CP043808_1_568861_567644

22. 7-methyl-3-oxo-6-octenoyl-CoA:acetyl-CoA C-acyltransferase, EC 2.3.1.9, 2.3.1.16
   CoA + 7-Methyl-3-oxo-6-octenoyl-CoA <=> Acetyl-CoA + 5-Methylhex-4-enoyl-CoA  (cytosol)
   Genes: NZ_CP043808_1_2551709_2550459 or NZ_CP043808_1_568861_567644

23. 3-methylcrotonyl-CoA:acetyl-CoA C-acyltransferase, EC 2.3.1.9, 2.3.1.16
   CoA + 5-Methyl-3-oxo-4-hexenoyl-CoA <=> H+ + Acetyl-CoA + Dimethylacryloyl-CoA  (cytosol)
   Genes: NZ_CP043808_1_2551709_2550459 or NZ_CP043808_1_568861_567644

24. Butanoate:CoA ligase (AMP-forming), EC 6.2.1.3
   ATP + CoA + Butyrate => PPi + H+ + AMP + Butyryl-CoA  (cytosol)
   Genes: NZ_CP043808_1_2898746_2900320

25. acetyl-CoA C-acyltransferase, putative / 3-ketoacyl-CoA thiolase, putative, EC 2.3.1.9, 2.3.1.16
   CoA + 3alpha,7alpha-Dihydroxy-5beta-24-oxocholestanoyl-CoA => Propionyl-CoA + Chenodeoxyglycocholoyl-CoA  (cytosol)
   Genes: NZ_CP043808_1_2551709_2550459 or NZ_CP043808_1_568861_567644

26. 3-ketoacyl-CoA thiolase, EC 2.3.1.9, 2.3.1.16
   CoA + 3-Oxostearoyl-CoA => H+ + Acetyl-CoA + Palmitoyl-CoA  (cytosol)
   Genes: NZ_CP043808_1_2551709_2550459 or NZ_CP043808_1_568861_567644

27. 3_Hydroxybutyryl_CoA_reductase, EC 1.1.1.36
   NAD + M_3_Hydroxybutyryl_CoA <=> 2 H+ + NADH + Acetoacetyl-CoA  (cytosol)

28. (R)-3-Hydroxybutanoyl-CoA:NADP+ oxidoreductase, EC 1.1.1.36
   H+ + NADPH + Acetoacetyl-CoA => NADP + (R)-3-Hydroxybutanoyl-CoA  (cytosol)

29. (S)-3-Hydroxybutanoyl-CoA:NADP+ oxidoreductase, EC 1.1.1.157
   2 H+ + NADPH + Acetoacetyl-CoA => NADP + 3-Hydroxybutanoyl-CoA  (cytosol)
   Genes: NZ_CP043808_1_659720_661366

Genes: NZ_CP043808_1_2551709_2550459, NZ_CP043808_1_568861_567644, NZ_CP043808_1_2898746_2900320, NZ_CP043808_1_659720_661366